Novobiocin biosynthesis in Deinococcus gobiensis (strain DSM 21396 / JCM 16679 / CGMCC 1.7299 / I-0)
Subsystem of Path2Models BMID000000142290, a genome-scale metabolic model of Deinococcus gobiensis (strain DSM 21396 / JCM 16679 / CGMCC 1.7299 / I-0). It holds 2 reactions and 3 genes.
The model assigns no subsystems; reactions are grouped by the KEGG pathway of their KEGG reaction, so a group may be only a fragment of its pathway. Arrows are two-way because the pipeline did not curate directions.

1. L-tyrosine:2-oxoglutarate aminotransferase, EC 2.6.1.1, 2.6.1.5, 2.6.1.57, 2.6.1.9
   2-oxoglutarate + L-tyrosine zwitterion ⇌ 3-(4-hydroxyphenyl)pyruvate + L-glutamate  (intracellular)
   Genes: DGo_CA0840 or DGo_CA2952
   KEGG R00734

2. Prephenate:NAD+ oxidoreductase(decarboxylating), EC 1.3.1.12, 1.3.1.43, 1.3.1.52
   prephenate + NAD(+) ⇌ NADH(2-) + CO(2) + 3-(4-hydroxyphenyl)pyruvate  (intracellular)
   Genes: DGo_CA1543
   KEGG R01728